One subsystem of SRR9206259.asm1 (Gibbons-Lab/2021_microbiome_course_data), a genome-scale metabolic model of an organism or community that the file does not name: 4 reactions and 2 genes.
The model file names no subsystems; reactions are grouped by the subsystem or pathway that their identifiers have in BiGG, VMH, KEGG or MetaCyc, so a group may be only a fragment of its pathway.

reaction | equation | compartment | EC | gene rule | PMID
Benzoate CoA ligase | ATP + Benzoate + CoA + 4 H+ -> AMP + Benzoyl-CoA + Diphosphate | cytosol | 6.2.1.25 | k141_0_140 | -
Succinyl:benzoate CoA transferase | Benzoate + 4 H+ + Succinyl-CoA <-> Benzoyl-CoA + Succinate | cytosol | - | k141_39_4 | -
Succinyl:4-hydroxybenzoate CoA transferase | 4-Hydroxybenzoate + Succinyl-CoA <-> 4 hydroxybenoyl CoA + Succinate | cytosol | - | k141_39_4 | -
4-hydroxybenzoate--coenzyme A ligase | 4-Hydroxybenzoate + ATP + CoA -> 4 hydroxybenoyl CoA + AMP + Diphosphate | cytosol | 6.2.1.27 | k141_0_140 | -

Genes: k141_0_140, k141_39_4

Subsystem: Aromatic Compound degradation